pentose phosphate pathway (non-oxidative branch) II in an organism or community that the file does not name
Subsystem of Gallimonas_sp944367465_corn_gapFilled_adapted (ParkinsonLab/Chicken_microbiome), a genome-scale metabolic model of an organism or community that the file does not name. It holds 19 reactions and 3 genes.

- PPi + D-fructose-6-phosphate => H+ + Phosphate + D-fructose-1,6-bisphosphate in the cytosol. diphosphate:D-fructose-6-phosphate 1-phosphotransferase (EC 2.7.1.90), encoded by k141_377_1427_2383.
- D-fructose-1,6-bisphosphate <=> Glyceraldehyde3-phosphate + Glycerone-phosphate in the cytosol. D-fructose-1,6-bisphosphate D-glyceraldehyde-3-phosphate-lyase (glycerone-phosphate-forming) (EC 4.1.2.13, 4.1.2.7), no gene assigned.
- Sedoheptulose 1,7-bisphosphate <=> D-Erythrose4-phosphate + Glycerone-phosphate in the cytosol. Sedoheptulose 1,7-bisphosphate D-glyceraldehyde-3-phosphate-lyase (EC 4.1.2.13, 4.1.2.7), no gene assigned.
- D-fructose-1-phosphate <=> D-Glyceraldehyde + Glycerone-phosphate in the cytosol. D-Fructose 1-phosphate D-glyceraldehyde-3-phosphate-lyase (EC 4.1.2.13, 4.1.2.7), no gene assigned.
- 1,6-di-O-phosphonato-beta-D-fructofuranose <=> Glyceraldehyde3-phosphate + Glycerone-phosphate in the cytosol. beta-D-fructose-1,6-bisphosphate D-glyceraldehyde-3-phosphate-lyase (glycerone-phosphate-forming) (EC 4.1.2.13, 4.1.2.7), no gene assigned.
- D-fructose-6-phosphate + Glyceraldehyde3-phosphate <=> D-Xylulose5-phosphate + D-Erythrose4-phosphate in the cytosol. D-Fructose 6-phosphate:D-glyceraldehyde-3-phosphate glycolaldehyde transferase (EC 2.2.1.1), encoded by k141_798_4662_2671.
- D-Ribulose5-phosphate <=> D-Xylulose5-phosphate in the cytosol. D-Ribulose-5-phosphate 3-epimerase (EC 5.1.3.1), encoded by k141_747_2585_1953.
- Glyceraldehyde3-phosphate + Sedoheptulose7-phosphate <=> ribose-5-phosphate + D-Xylulose5-phosphate in the cytosol. Sedoheptulose-7-phosphate:D-glyceraldehyde-3-phosphate glycolaldehyde transferase (EC 2.2.1.1), encoded by k141_798_4662_2671.
- ribose-5-phosphate <=> D-Ribulose5-phosphate in the cytosol. D-ribose-5-phosphate aldose-ketose-isomerase (EC 5.3.1.6), no gene assigned.
- alpha-D-Ribose 5-phosphate <=> D-Ribulose5-phosphate in the cytosol. D-ribose-5-phosphate aldose-ketose-isomerase (EC 5.3.1.6), no gene assigned.
- ribose-5-phosphate + Aminofructose 6-phosphate <=> Sedoheptulose7-phosphate + Iminoerythrose 4-phosphate in the cytosol. sedoheptulose-7-phosphate:D-glyceraldehyde-3-phosphate glycolaldehydetransferase (EC 2.2.1.1), encoded by k141_798_4662_2671.
- Sedoheptulose7-phosphate + TPP <=> ribose-5-phosphate + 2-(1,2-Dihydroxyethyl)-TPP in the cytosol. D-Sedoheptulose-7-phosphate:thiamin diphosphate glycolaldehydetransferase (EC 2.2.1.1), encoded by k141_798_4662_2671.
- D-Xylulose5-phosphate + TPP <=> Glyceraldehyde3-phosphate + 2-(1,2-Dihydroxyethyl)-TPP in the cytosol. D-xylulose-5-phosphate:thiamin diphosphate glycolaldehydetransferase (EC 2.2.1.1), encoded by k141_798_4662_2671.
- Glyceraldehyde3-phosphate + Sedoheptulose7-phosphate <=> D-Xylulose5-phosphate + alpha-D-Ribose 5-phosphate in the cytosol. Sedoheptulose-7-phosphate:D-glyceraldehyde-3-phosphate glycolaldehyde transferase (EC 2.2.1.1), encoded by k141_798_4662_2671.
- Glyceraldehyde3-phosphate + 6-O-phosphonato-beta-D-fructofuranose <=> D-Xylulose5-phosphate + D-Erythrose4-phosphate in the cytosol. beta-D-Fructose 6-phosphate:D-glyceraldehyde-3-phosphate glycolaldehyde transferase (EC 2.2.1.1), encoded by k141_798_4662_2671.
- Aminofructose 6-phosphate + alpha-D-Ribose 5-phosphate <=> Sedoheptulose7-phosphate + Iminoerythrose 4-phosphate in the cytosol. sedoheptulose-7-phosphate:D-glyceraldehyde-3-phosphate glycolaldehydetransferase (EC 2.2.1.1), encoded by k141_798_4662_2671.
- Sedoheptulose7-phosphate + TPP <=> 2-(1,2-Dihydroxyethyl)-TPP + alpha-D-Ribose 5-phosphate in the cytosol. D-Sedoheptulose-7-phosphate:thiamin diphosphate glycolaldehydetransferase (EC 2.2.1.1), encoded by k141_798_4662_2671.
- PPi + 6-O-phosphonato-beta-D-fructofuranose => H+ + Phosphate + 1,6-di-O-phosphonato-beta-D-fructofuranose in the cytosol. diphosphate:beta-D-fructose-6-phosphate 1-phosphotransferase (EC 2.7.1.90), encoded by k141_377_1427_2383.
- L-ribulose-5-phosphate <=> L-Xylulose 5-phosphate in the cytosol. Ribulose Phosphate 3 Epimerase (EC 5.1.3.1), encoded by k141_747_2585_1953.

Genes: k141_377_1427_2383, k141_798_4662_2671, k141_747_2585_1953